One subsystem of M_tuberculosis_iNJ661m (ankueken/network_reduction_by_balanced_complexes), a genome-scale metabolic model of an organism or community that the file does not name: 4 reactions.
The model file names no subsystems; reactions are grouped by the subsystem or pathway that their identifiers have in BiGG, VMH, KEGG or MetaCyc, so a group may be only a fragment of its pathway.

reaction | equation | compartment | EC | gene rule | PMID
AHC_f | S-Adenosyl-L-homocysteine + H2O → Adenosine + L-Homocysteine | cytosol | - | - | -
AHC_b | Adenosine + L-Homocysteine → S-Adenosyl-L-homocysteine + H2O | cytosol | - | - | -
SHSL1r_f | L-Cysteine + O-Succinyl-L-homoserine → L-Cystathionine + H+ + Succinate | cytosol | - | - | -
SHSL1r_b | L-Cystathionine + H+ + Succinate → L-Cysteine + O-Succinyl-L-homoserine | cytosol | - | - | -

Subsystem: Methionine and cysteine metabolism